bile acid 7beta-dehydroxylation in an organism or community that the file does not name
Subsystem of CC (cumbof/muODE), a genome-scale metabolic model of an organism or community that the file does not name. It holds 4 reactions and 3 genes.

1. 3-dehydro-bile acid Δ4,6-reductase (rxn41554_c0), EC 1.3.1.116
   H+ + NADH + 12alpha-Hydroxy-3-oxochola-4,6-dienoate -> NAD + 12-alpha-hydroxy-3 oxochol-4-enoate  (cytosol)
   Genes: CP102277_1_1910

2. rxn43871_c0, EC 1.3.1.114
   H+ + NADH + 12-alpha-hydroxy-3 oxochol-4-enoate -> NAD + (5beta,12alpha)-12-hydroxy-3-oxocholan-24-oate  (cytosol)
   Genes: CP102277_1_1232 or CP102277_1_1644

3. 3-dehydro-bile acid Δ4,6-reductase (rxn90081_c0), EC 1.3.1.116
   H+ + NADH + 3-oxochol-4,6-dienoate-c0 -> NAD + 3-oxochol-4-en-24-oate-c0  (cytosol)
   Genes: CP102277_1_1910

4. 3-dehydro-bile acid Δ4,6-reductase (rxn90082_c0), EC 1.3.1.114
   H+ + NADH + 3-oxochol-4-en-24-oate-c0 -> NAD + 3-Oxo-5beta-cholanate  (cytosol)
   Genes: CP102277_1_1232 or CP102277_1_1644